Generated by homology with MetaCyc database (JunGeng/Microbiota-D3): glycerol degradation to butanol
Organism: Faecalibacterium prausnitzii
6 reactions and 6 genes.

- D-glyceraldehyde 3-phosphate + NAD+ + phosphate ⇌ 3-phospho-D-glyceroyl-phosphate + NADH + H+ in the system. glyceraldehyde-3-phosphate dehydrogenase;NAD-dependent glyceraldehyde-3-phosphate dehydrogenase;NAD+-dependent glyceraldehyde-3-phosphate dehydrogenase;glyceraldehyde 3-phosphate dehydrogenase (EC 1.2.1.12), encoded by WP_005931138.1.
- ATP + 3-phospho-D-glycerate ⇌ ADP + 3-phospho-D-glyceroyl-phosphate in the system. phosphoglycerate kinase;3-phosphoglycerate kinase (EC 2.7.2.3), encoded by WP_005931064.1.
- 2-phospho-D-glycerate ⇌ 3-phospho-D-glycerate in the system. 2,3-bisphosphoglycerate-independent phosphoglycerate mutase;2,3-bisphosphoglycerate-dependent phosphoglycerate mutase;cofactor-independent phosphoglycerate mutase (EC 5.4.2.12), encoded by WP_005931058.1.
- 2-phospho-D-glycerate ⇌ phosphoenolpyruvate + H2O in the system. enolase;phosphoglycerate enolase;phosphopyruvate hydratase (EC 4.2.1.11), encoded by WP_005931378.1.
- ADP + phosphoenolpyruvate + H+ → ATP + pyruvate in the system. pyruvate kinase (EC 2.7.1.40), encoded by WP_005931050.1.
- D-glyceraldehyde 3-phosphate ⇌ glycerone phosphate in the system. triose phosphate isomerase;D-glyceraldehyde-3-phosphate aldose-ketose-isomerase;triosephosphate isomerase;triose-phosphate isomerase (EC 5.3.1.1), encoded by WP_005931061.1.

Genes: WP_005931138.1, WP_005931058.1, WP_005931378.1, WP_005931061.1, WP_005931064.1, WP_005931050.1